One subsystem of Caulobacter_AP07_pacbio.gbk_genome_proteins_newids (pranjan77/syncom_tests), a genome-scale metabolic model of an organism or community that the file does not name: 19 reactions.
The model file names no subsystems; reactions are grouped by the subsystem or pathway that their identifiers have in BiGG, VMH, KEGG or MetaCyc, so a group may be only a fragment of its pathway.

1. FAD_1
   CoA + FAD + NAD+ + Octacosanoyl-CoA + 2 H+ → Acetyl-CoA + FADH2 + Hexsanoyl-CoA + NADH  (cytosol)

2. FAD_2
   CoA + FAD + Hexsanoyl-CoA + NAD+ + 2 H+ → Acetyl-CoA + FADH2 + NADH + Tetsanoyl-CoA  (cytosol)

3. FAD_3
   CoA + FAD + NAD+ + Tetsanoyl-CoA + 2 H+ → Acetyl-CoA + Docosanoyl-CoA + FADH2 + NADH  (cytosol)

4. FAD_4
   CoA + Docosanoyl-CoA + FAD + NAD+ + 2 H+ → Acetyl-CoA + 1-eicosanoyl-CoA + FADH2 + NADH  (cytosol)

5. FAD_5
   CoA + 1-eicosanoyl-CoA + FAD + NAD+ + 2 H+ → Acetyl-CoA + FADH2 + NADH + Octadecanoyl-CoA  (cytosol)

6. FAD_6
   CoA + FAD + NAD+ + Octadecanoyl-CoA + 2 H+ → Acetyl-CoA + FADH2 + Hexadecanoyl-CoA + NADH  (cytosol)

7. FAD_7
   CoA + FAD + Hexadecanoyl-CoA + NAD+ + 2 H+ → Acetyl-CoA + FADH2 + NADH + Tetradecanoyl-CoA (n-C14:0CoA)  (cytosol)

8. Triacylglycerol lipase  extracellular hexadecanoate
   H2O + Triacylglycerol hexadecanoate → 1,2-Diacyl-sn-glycerol (dihexadecanoyl, n-C16:0) + H+ + Hexadecanoate (n-C16:0)  (extracellular space)

9. Diacyl sn glycerol lipase  extracellular hexadecanoate
   1,2-Diacyl-sn-glycerol (dihexadecanoyl, n-C16:0) + H2O → 1 Acyl sn glycerol hexadecanoate + H+ + Hexadecanoate (n-C16:0)  (extracellular space)

10. Acylglycerol lipase  extracellular hexadecanoate
   1 Acyl sn glycerol hexadecanoate + H2O → Glycerol + H+ + Hexadecanoate (n-C16:0)  (extracellular space)

11. Triacylglycerol lipase  extracellular octadecanoate
   H2O + Triacylglycerol octadecanoate → 1,2-Diacyl-sn-glycerol (dioctadecanoyl, n-C18:0) + H+ + Octadecanoate (n-C18:0)  (extracellular space)

12. Diacyl sn glycerol lipase  extracellular octadecanoate
   1,2-Diacyl-sn-glycerol (dioctadecanoyl, n-C18:0) + H2O → 1 Acyl sn glycerol octadecanoate + H+ + Octadecanoate (n-C18:0)  (extracellular space)

13. Acylglycerol lipase  extracellular octadecanoate
   1 Acyl sn glycerol octadecanoate + H2O → Glycerol + H+ + Octadecanoate (n-C18:0)  (extracellular space)

14. Triacylglycerol lipase  extracellular nC181d9
   H2O + Triacylglycerol nC181d9 → 1 2 Diacyl sn glycerol nC181d9 + H+ + Octadecenoate (n-C18:1)  (extracellular space)

15. Diacyl sn glycerol lipase  extracellular nC181d9
   1 2 Diacyl sn glycerol nC181d9 + H2O → 1 Acyl sn glycerol nC181d9 + H+ + Octadecenoate (n-C18:1)  (extracellular space)

16. Acylglycerol lipase  extracellular nC181d9
   1 Acyl sn glycerol nC181d9 + H2O → Glycerol + H+ + Octadecenoate (n-C18:1)  (extracellular space)

17. Triacylglycerol lipase  extracellular nC181d9d12
   H2O + Triacylglycerol nC182d9d12 → 1 2 Diacyl sn glycerol nC182d9d12 + H+ + Linoleic acid (all cis C18:2) n-6  (extracellular space)

18. Diacyl sn glycerol lipase  extracellular nC181d9d12
   1 2 Diacyl sn glycerol nC182d9d12 + H2O → 1 Acyl sn glycerol nC182d9d12 + H+ + Linoleic acid (all cis C18:2) n-6  (extracellular space)

19. Acylglycerol lipase  extracellular nC181d9d12
   1 Acyl sn glycerol nC182d9d12 + H2O → Glycerol + H+ + Linoleic acid (all cis C18:2) n-6  (extracellular space)

Subsystem: Fatty Acid Metabolism